S28_minglc_871_04-11-2021 (andreas-wagner-uzh/community-assembly-2022): Phenylalanine, tyrosine and tryptophan biosynthesis
Organism: an organism or community that the file does not name
3 reactions.
The model file names no subsystems; reactions are grouped by the subsystem or pathway that their identifiers have in BiGG, VMH, KEGG or MetaCyc, so a group may be only a fragment of its pathway.

1. Shikimate:pyrroloquinoline-quinone 5-oxidoreductase (R02415)
   Pyrroloquinoline-quinone + skm <-> PQQH2 + 3dhsk  (cytosol)

2. Quinate:NAD+ 5-oxidoreductase (R01872)
   NAD + quin <-> NADH + H+ + 3dhq  (cytosol)

3. (1S,2R)-1-C-(indol-3-yl)glycerol 3-phosphate (R02340)
   3ig3p -> Glyceraldehyde3-phosphate + indole  (cytosol)